Glycerolipid metabolism in Desulfovibrio magneticus (strain ATCC 700980 / DSM 13731 / RS-1)
Subsystem of Path2Models BMID000000141608, a genome-scale metabolic model of Desulfovibrio magneticus (strain ATCC 700980 / DSM 13731 / RS-1). It holds 6 reactions and 10 genes.
The model assigns no subsystems; reactions are grouped by the KEGG pathway of their KEGG reaction, so a group may be only a fragment of its pathway. Arrows are two-way because the pipeline did not curate directions.

1. acyl-CoA:1-acyl-sn-glycerol-3-phosphate 2-O-acyltransferase (MNXR7806_i), EC 2.3.1.51
   a 1,2-diacylglycerol-3-phosphate + CoA <=> 1-acyl-sn-glycerol 3-phosphate + acyl-CoA  (intracellular)
   Genes: DMR_37970 or MetaCyc_GHJL_3849_MONOMER

2. acyl-CoA:sn-glycerol-3-phosphate 1-O-acyltransferase (MNXR6027_i), EC 2.3.1.15
   CoA + 1-acyl-sn-glycerol 3-phosphate <=> acyl-CoA + sn-glycerol 3-phosphate(2-)  (intracellular)
   Genes: DMR_03290 or DMR_39940 or MetaCyc_GHJL_4047_MONOMER

3. ATP:glycerol 3-phosphotransferase (MNXR2771_i), EC 2.7.1.30
   H(+) + sn-glycerol 3-phosphate(2-) + ADP <=> ATP + alditol  (intracellular)
   Genes: DMR_27730 or MetaCyc_GHJL_2802_MONOMER

4. sn-glycerol-3-phosphate phosphohydrolase (MNXR2452_i), EC 3.1.3.21
   H2O + sn-glycerol 3-phosphate(2-) <=> alditol + phosphate  (intracellular)
   Genes: DMR_27730

5. glycerol:NAD+ 2-oxidoreductase (MNXR2755_i), EC 1.1.1.1, 1.1.1.14, 1.1.1.287, 1.1.1.6, 1.1.99.22
   H(+) + NADH(2-) + glycerone <=> NAD(+) + alditol  (intracellular)

6. ATP:glycerone phosphotransferase (MNXR1537_i), EC 2.7.1.29
   H(+) + ADP + glycerone phosphate <=> ATP + glycerone  (intracellular)
   Genes: DMR_35590 or DMR_35600 or MetaCyc_GHJL_3605_MONOMER

Genes: DMR_37970, MetaCyc_GHJL_3849_MONOMER, DMR_03290, DMR_39940, MetaCyc_GHJL_4047_MONOMER, DMR_35590, DMR_35600, MetaCyc_GHJL_3605_MONOMER, DMR_27730, MetaCyc_GHJL_2802_MONOMER